MetaCyc:vitamin E biosynthesis (tocopherols) in an organism or community that the file does not name
Subsystem of Model Exported from COBRA Toolbox (emilpaulitz/PCM), a genome-scale metabolic model of an organism or community that the file does not name. It holds 8 reactions and 5 genes.

reaction | equation | compartment | EC | gene rule | PMID
R02521: 4-hydroxyphenylpyruvate:oxygen oxidoreductase (hydroxylating,decarboxylating); 1.13.11.27 | O2, oxygen + 3-(4-Hydroxyphenyl)pyruvate => CO2, carbon dioxide + Homogentisate | chloroplast | 1.13.11.27 | At1g06570 | -
R07500: phytyl-diphosphate:homogentisate phytyltransferase (decarboxylating) | [PR010401] Phytyl_diphosphate + Homogentisate => CO2, carbon dioxide + Diphosphate, Pyrophosphate + 2-Methyl-6-phytylquinol | chloroplast | 2.5.1.115 | At2g18950 | -
R07501: S-adenosyl-L-methionine:2-methyl-6-phytyl-1,4-benzoquinol C3-methyltransferase | S-Adenosylmethionine + 2-Methyl-6-phytylquinol <=> Adenosylhomocysteine + H+, proton + 2,3-Dimethyl-5-phytylquinol | chloroplast | 2.1.1.295 | At3g63410 | -
R07508: rxn07339 | S-Adenosylmethionine + beta-Tocopherol <=> Adenosylhomocysteine + H+, proton + alpha-Tocopherol | chloroplast | - | - | -
R07502: gamma-tocopherol lyase (decyclizing) | 2,3-Dimethyl-5-phytylquinol <=> gamma-Tocopherol | chloroplast | 5.5.1.24 | At4g32770 | -
R07236: S-adenosyl-L-methionine:gamma-tocopherol 5-O-methyltransferase | S-Adenosylmethionine + gamma-Tocopherol => Adenosylhomocysteine + H+, proton + alpha-Tocopherol | chloroplast | 2.1.1.95 | At1g64970 | -
R07503: delta-tocopherol lyase (decyclizing) | 2-Methyl-6-phytylquinol <=> delta-Tocopherol | chloroplast | 5.5.1.24 | At4g32770 | -
R07504: S-adenosyl-L-methionine:delta-tocopherol 5-O-methyltransferase | S-Adenosylmethionine + delta-Tocopherol => Adenosylhomocysteine + H+, proton + beta-Tocopherol | chloroplast | 2.1.1.95 | At1g64970 | -

Genes: At1g64970, At2g18950, At3g63410, At4g32770, At1g06570